GCF_000154205.1_ASM15420v1_genomic (zimmmermann-kogadeeva-group/GEMsembler): oleate biosynthesis I (plants)
Organism: an organism or community that the file does not name
39 reactions and 2 genes.

1. Butanoate:CoA ligase (AMP-forming) (rxn00873_c0), EC 6.2.1.3
   ATP + CoA + Butyrate => H+ + AMP + PPi + Butyryl-CoA  (cytosol)
   Genes: NZ_DS362248.1_96047_94275

2. Palmitate:CoA ligase (AMP-forming) (rxn00947_c0), EC 6.2.1.3
   ATP + CoA + Palmitate => H+ + AMP + PPi + Palmitoyl-CoA  (cytosol)
   Genes: NZ_DS362248.1_96047_94275

3. FACOAL140(ISO) (rxn05247_c0), EC 6.2.1.3
   ATP + CoA + fa1 => AMP + PPi + fa1coa  (cytosol)
   Genes: NZ_DS362248.1_96047_94275

4. FACOAL150(anteiso) (rxn05248_c0), EC 6.2.1.3
   ATP + CoA + fa4 => AMP + PPi + fa4coa  (cytosol)
   Genes: NZ_DS362248.1_96047_94275

5. FACOAL150(ISO) (rxn05249_c0), EC 6.2.1.3
   ATP + CoA + fa3 => AMP + PPi + fa3coa  (cytosol)
   Genes: NZ_DS362248.1_96047_94275

6. FACOAL160(ISO) (rxn05250_c0), EC 6.2.1.3
   ATP + CoA + fa6 => AMP + PPi + fa6coa  (cytosol)
   Genes: NZ_DS362248.1_96047_94275

7. FACOAL170(anteiso) (rxn05251_c0), EC 6.2.1.3
   ATP + CoA + fa12 => AMP + PPi + fa12coa  (cytosol)
   Genes: NZ_DS362248.1_96047_94275

8. FACOAL170(ISO) (rxn05252_c0), EC 6.2.1.3
   ATP + CoA + fa11 => AMP + PPi + fa11coa  (cytosol)
   Genes: NZ_DS362248.1_96047_94275

9. Dodecanoyl-[acyl-carrier-protein] hydrolase (rxn06556_c0), EC 3.1.2.21
   H2O + Dodecanoyl-ACP => H+ + ACP + ddca  (cytosol)
   Genes: NZ_DS362249.1_434499_436337

10. acyl-coenzyme A ligase (rxn09452_c0), EC 6.2.1.3
   ATP + CoA + ddca => H+ + AMP + PPi + Lauroyl-CoA  (cytosol)
   Genes: NZ_DS362248.1_96047_94275

11. fatty-acyl-ACP hydrolase (rxn08433_c0), EC 3.1.2.14
   H2O + Decanoyl-ACP => H+ + ACP + Decanoate  (cytosol)

12. fatty-acid--CoA ligase (decanoate), peroxisomal (rxn09453_c0), EC 6.2.1.3
   ATP + CoA + Decanoate => H+ + AMP + PPi + Decanoyl-CoA  (cytosol)
   Genes: NZ_DS362248.1_96047_94275

13. fatty-acyl-ACP hydrolase (rxn08434_c0), EC 3.1.2.14
   H2O + Myristoyl-ACP => H+ + ACP + Myristic acid  (cytosol)

14. acyl-coenzyme A ligase (rxn05736_c0), EC 6.2.1.3
   ATP + CoA + Myristic acid => H+ + AMP + PPi + Myristoyl-CoA  (cytosol)
   Genes: NZ_DS362248.1_96047_94275

15. fatty-acyl-ACP hydrolase (rxn08438_c0), EC 3.1.2.14
   H2O + Octanoyl-ACP => H+ + ACP + octanoate  (cytosol)

16. octanoyl-CoA ligase (rxn09444_c0), EC 6.2.1.3
   ATP + CoA + octanoate => H+ + AMP + PPi + Octanoyl-CoA  (cytosol)
   Genes: NZ_DS362248.1_96047_94275

17. fatty-acid-CoA ligase (decanoate transport via vectoral Co-A coupling) (rxn08448_c0), EC 6.2.1.3
   ATP [cytosol] + CoA [cytosol] + H+ [extracellular space] + Decanoate [extracellular space] => 2 H+ [cytosol] + AMP [cytosol] + PPi [cytosol] + Decanoyl-CoA [cytosol]
   Genes: NZ_DS362248.1_96047_94275

18. fatty-acid-CoA ligase (dodecanoate transport via vectoral Co-A coupling) (rxn08449_c0), EC 6.2.1.3
   ATP [cytosol] + CoA [cytosol] + H+ [extracellular space] + ddca [extracellular space] => 2 H+ [cytosol] + AMP [cytosol] + PPi [cytosol] + Lauroyl-CoA [cytosol]
   Genes: NZ_DS362248.1_96047_94275

19. fatty-acid-CoA ligase (tetradecanoate transport via vectoral Co-A coupling) (rxn08450_c0), EC 6.2.1.3
   ATP [cytosol] + CoA [cytosol] + H+ [extracellular space] + Myristic acid [extracellular space] => 2 H+ [cytosol] + AMP [cytosol] + PPi [cytosol] + Myristoyl-CoA [cytosol]
   Genes: NZ_DS362248.1_96047_94275

20. fatty-acid-CoA ligase (tetradecenoate transport via vectoral Co-A coupling) (rxn08451_c0), EC 6.2.1.3
   ATP [cytosol] + CoA [cytosol] + H+ [extracellular space] + tetradecenoate [extracellular space] => H+ [cytosol] + AMP [cytosol] + PPi [cytosol] + Tetradecenoyl-CoA [cytosol]
   Genes: NZ_DS362248.1_96047_94275

21. fatty-acid-CoA ligase (hexadecanoate transport via vectoral Co-A coupling) (rxn08452_c0), EC 6.2.1.3
   ATP [cytosol] + CoA [cytosol] + H+ [extracellular space] + Palmitate [extracellular space] => 2 H+ [cytosol] + AMP [cytosol] + PPi [cytosol] + Palmitoyl-CoA [cytosol]
   Genes: NZ_DS362248.1_96047_94275

22. fatty-acid-CoA ligase (hexadecenoate transport via vectoral Co-A coupling) (rxn08453_c0), EC 6.2.1.3
   ATP [cytosol] + CoA [cytosol] + H+ [extracellular space] + hexadecenoate [extracellular space] => H+ [cytosol] + AMP [cytosol] + PPi [cytosol] + Hexadecenoyl-CoA [cytosol]
   Genes: NZ_DS362248.1_96047_94275

23. fatty-acid-CoA ligase (octadecanoate transport via vectoral Co-A coupling) (rxn08454_c0), EC 6.2.1.3
   ATP [cytosol] + CoA [cytosol] + H+ [extracellular space] + ocdca [extracellular space] => 2 H+ [cytosol] + AMP [cytosol] + PPi [cytosol] + strcoa [cytosol]
   Genes: NZ_DS362248.1_96047_94275

24. fatty-acid-CoA ligase (octadecenoate transport via vectoral Co-A coupling) (rxn08455_c0), EC 6.2.1.3
   ATP [cytosol] + CoA [cytosol] + H+ [extracellular space] + octadecenoate [extracellular space] => H+ [cytosol] + AMP [cytosol] + PPi [cytosol] + Octadecenoyl-CoA [cytosol]
   Genes: NZ_DS362248.1_96047_94275

25. fatty-acid-CoA ligase (hexanoate transport via vectoral Co-A coupling) (rxn08456_c0), EC 6.2.1.3
   ATP [cytosol] + CoA [cytosol] + H+ [extracellular space] + Hexanoate [extracellular space] => 2 H+ [cytosol] + AMP [cytosol] + PPi [cytosol] + Hexanoyl-CoA [cytosol]
   Genes: NZ_DS362248.1_96047_94275

26. fatty-acid-CoA ligase (octanoate transport via vectoral Co-A coupling) (rxn08457_c0), EC 6.2.1.3
   ATP [cytosol] + CoA [cytosol] + H+ [extracellular space] + octanoate [extracellular space] => 2 H+ [cytosol] + AMP [cytosol] + PPi [cytosol] + Octanoyl-CoA [cytosol]
   Genes: NZ_DS362248.1_96047_94275

27. fatty-acid--CoA ligase (octadecynoate) (rxn09447_c0), EC 6.2.1.3
   ATP + CoA + octadecynoate => AMP + PPi + Octadecynoyl-CoA  (cytosol)
   Genes: NZ_DS362248.1_96047_94275

28. fatty-acyl-ACP hydrolase (rxn09456_c0), EC 3.1.2.14
   H2O + Octadecanoyl-ACP => H+ + ACP + ocdca  (cytosol)

29. acyl-coenzyme A ligase (rxn09449_c0), EC 6.2.1.3
   ATP + CoA + ocdca => H+ + AMP + PPi + strcoa  (cytosol)
   Genes: NZ_DS362248.1_96047_94275

30. fatty-acid--CoA ligase (Iso-C16:1) (rxn10019_c0), EC 6.2.1.3
   ATP + CoA + Fatty acid (Iso-C16:1) <=> H+ + AMP + PPi + Iso-C16:1 CoA  (cytosol)
   Genes: NZ_DS362248.1_96047_94275

31. fatty-acid--CoA ligase (anteiso-C17:1) (rxn10020_c0), EC 6.2.1.3
   ATP + CoA + Fatty acid (Anteiso-C17:1) <=> H+ + AMP + PPi + Anteiso-C17:1 CoA  (cytosol)
   Genes: NZ_DS362248.1_96047_94275

32. fatty-acid--CoA ligase (Iso-C17:1) (rxn10021_c0), EC 6.2.1.3
   ATP + CoA + Fatty acid (Iso-C17:1) <=> H+ + AMP + PPi + Iso-C17:1 CoA  (cytosol)
   Genes: NZ_DS362248.1_96047_94275

33. fatty-acid--CoA ligase (Iso-C14:0) (rxn10404_c0), EC 6.2.1.3
   ATP + CoA + fa1 => AMP + PPi + Iso-C14:0 CoA  (cytosol)
   Genes: NZ_DS362248.1_96047_94275

34. fatty-acid--CoA ligase (anteiso-C15:0) (rxn10405_c0), EC 6.2.1.3
   ATP + CoA + fa4 => AMP + PPi + Anteiso-C15:0 CoA  (cytosol)
   Genes: NZ_DS362248.1_96047_94275

35. fatty-acid--CoA ligase (Iso-C15:0) (rxn10406_c0), EC 6.2.1.3
   ATP + CoA + fa3 => AMP + PPi + Iso-C15:0 CoA  (cytosol)
   Genes: NZ_DS362248.1_96047_94275

36. fatty-acid--CoA ligase (Iso-C16:0) (rxn10407_c0), EC 6.2.1.3
   ATP + CoA + fa6 => AMP + PPi + Iso-C16:0 CoA  (cytosol)
   Genes: NZ_DS362248.1_96047_94275

37. fatty-acid--CoA ligase (Iso-C17:0) (rxn10409_c0), EC 6.2.1.3
   ATP + CoA + fa11 => AMP + PPi + Iso-C17:0 CoA  (cytosol)
   Genes: NZ_DS362248.1_96047_94275

38. acyl coa transferase (c18:1(c9)) (rxn12282_c0), EC 6.2.1.3
   ATP + CoA + Oleate => H+ + AMP + PPi + cis-octadec-9-enoyl-coa  (cytosol)
   Genes: NZ_DS362248.1_96047_94275

39. RXN-9548 (rxn34724_c0), EC 3.1.2.14
   H2O + Stearoyl-[acyl-carrier protein] => H+ + ACP + ocdca  (cytosol)